Carbon fixation in photosynthetic organisms - Paenibacillus sp. IHB B 3084
KEGG pathway paih00710
Organism: Paenibacillus sp. IHB B 3084 (Prokaryotes > Bacteria > Bacilli > Paenibacillus)
The steps and any description are KEGG's general ones. This genome's genes are matched to them by orthology.
Class: Metabolism > Energy metabolism

Reductive pentose phosphate cycle (Calvin cycle) (module M00165, partly present):
1) CO2 + D-Ribulose 1,5-bisphosphate => 3-Phospho-D-glycerate. Reaction R00024. No gene is listed for this step.
2) 3-Phospho-D-glycerate => 3-Phospho-D-glyceroyl phosphate. ATP + 3-Phospho-D-glycerate <=> ADP + 3-Phospho-D-glyceroyl phosphate (R01512, EC 2.7.2.3). Catalysed by phosphoglycerate kinase: pgk (ASL14_10920).
3) 3-Phospho-D-glyceroyl phosphate => D-Glyceraldehyde 3-phosphate. D-Glyceraldehyde 3-phosphate + Orthophosphate + NAD+ <=> 3-Phospho-D-glyceroyl phosphate + NADH + H+ (R01061, EC 1.2.1.12). Catalysed by glyceraldehyde 3-phosphate dehydrogenase (phosphorylating): ASL14_10925.
4) D-Glyceraldehyde 3-phosphate <=> Glycerone phosphate (R01015, EC 5.3.1.1). Catalysed by triosephosphate isomerase (TIM): tpiA (ASL14_10915).
5) D-Glyceraldehyde 3-phosphate + Glycerone phosphate => D-Fructose 1,6-bisphosphate. D-Fructose 1,6-bisphosphate <=> Glycerone phosphate + D-Glyceraldehyde 3-phosphate (R01068, EC 4.1.2.13). Catalysed by fructose-bisphosphate aldolase, class II: ASL14_11185.
6) D-Fructose 1,6-bisphosphate => D-Fructose 6-phosphate. Reaction R00762. No gene is listed for this step.
7) D-Fructose 6-phosphate + D-Glyceraldehyde 3-phosphate <=> D-Erythrose 4-phosphate + D-Xylulose 5-phosphate (R01067, EC 2.2.1.1). Catalysed by transketolase: ASL14_02795, ASL14_04870, ASL14_22015.
8) D-Erythrose 4-phosphate + Glycerone phosphate => Sedoheptulose 1,7-bisphosphate. Sedoheptulose 1,7-bisphosphate <=> Glycerone phosphate + D-Erythrose 4-phosphate (R01829, EC 4.1.2.13). Catalysed by fructose-bisphosphate aldolase, class II: ASL14_11185.
9) From the product of step 7: D-Erythrose 4-phosphate + D-Fructose 6-phosphate => Sedoheptulose 7-phosphate + D-Glyceraldehyde 3-phosphate. Sedoheptulose 7-phosphate + D-Glyceraldehyde 3-phosphate <=> D-Erythrose 4-phosphate + D-Fructose 6-phosphate (R08575, EC 2.2.1.2). Catalysed by transaldolase: ASL14_01905.
10) From the product of step 8: Sedoheptulose 1,7-bisphosphate => Sedoheptulose 7-phosphate. Reaction R01845. No gene is listed for this step.
11) Sedoheptulose 7-phosphate + D-Glyceraldehyde 3-phosphate <=> D-Ribose 5-phosphate + D-Xylulose 5-phosphate (R01641, EC 2.2.1.1). Catalysed by transketolase: ASL14_02795, ASL14_04870, ASL14_22015.
12) D-Ribose 5-phosphate <=> D-Ribulose 5-phosphate (R01056, EC 5.3.1.6). Catalysed by ribose 5-phosphate isomerase A: ASL14_01870; ribose 5-phosphate isomerase B: ASL14_08750.
13) From the product of step 11: D-Xylulose 5-phosphate => D-Ribulose 5-phosphate. D-Ribulose 5-phosphate <=> D-Xylulose 5-phosphate (R01529, EC 5.1.3.1). Catalysed by ribulose-phosphate 3-epimerase: ASL14_08755, ASL14_22510.
14) D-Ribulose 5-phosphate => D-Ribulose 1,5-bisphosphate. Reaction R01523. No gene is listed for this step.

Further reactions:
* Oxaloacetate => (S)-Malate. (S)-Malate + NAD+ <=> Oxaloacetate + NADH + H+ (R00342, EC 1.1.1.37). Catalysed by malate dehydrogenase: ASL14_03075.
* Pyruvate => Phosphoenolpyruvate. ATP + Pyruvate + Orthophosphate <=> AMP + Phosphoenolpyruvate + Diphosphate (R00206, EC 2.7.9.1). Catalysed by pyruvate, orthophosphate dikinase: ASL14_10485.
